One subsystem of output_orthofinder_from_CFT073 (PaulineGHG/aucomana), a genome-scale metabolic model of an organism or community that the file does not name: 5 reactions and 6 genes.

1. Fructose-bisphosphate aldolase class II
   D-sedoheptulose 1,7-bisphosphate <-> glycerone phosphate + D-erythrose 4-phosphate  (cytosol)
   Genes: (SF2910) or (SF2159)

2. Transketolase 1
   D-erythrose 4-phosphate + D-xylulose 5-phosphate <-> β-D-fructofuranose 6-phosphate + D-glyceraldehyde 3-phosphate  (cytosol)
   Genes: (SF2507) or (SF2925) or (SF2507)

3. Transketolase 1
   D-sedoheptulose 7-phosphate + D-glyceraldehyde 3-phosphate <-> D-ribose 5-phosphate + D-xylulose 5-phosphate  (cytosol)
   Genes: (SF2507) or (SF2925) or (SF2507)

4. Ribose 5-phosphate isomerase A
   D-ribose 5-phosphate <-> D-ribulose 5-phosphate  (cytosol)
   Genes: SF2899

5. Ribulose-phosphate 3-epimerase
   D-ribulose 5-phosphate <-> D-xylulose 5-phosphate  (cytosol)
   Genes: SF3404

Genes: SF2507, SF2925, SF2899, SF3404, SF2910, SF2159

Subsystem: pentose phosphate pathway (non-oxidative branch) II